Path2Models BMID000000142473: Caffeine metabolism
Organism: Amycolatopsis mediterranei S699
1 reaction and 1 gene.
The model assigns no subsystems; reactions are grouped by the KEGG pathway of their KEGG reaction, so a group may be only a fragment of its pathway. Arrows are two-way because the pipeline did not curate directions.

1. R07981, EC 1.7.3.3
   2 H2O + 1,3,7-trimethyluric acid + dioxygen <=> CO(2) + hydrogen peroxide + 3,6,8-Trimethylallantoin  (intracellular)
   Genes: AMES_1910